beta-alanine biosynthesis II in Caenorhabditis elegans
Subsystem of mergedModel (LewisLabUCSD/celegans_reconciliation), a genome-scale metabolic model of Caenorhabditis elegans. It holds 11 reactions and 27 genes.

1. RXN909 20 n
   Propionate (n-C3:0) + ATP + CoA → Diphosphate + H+ + AMP + Propanoyl-CoA  (nucleus)
   Genes: acs-19 [WBGene00007969]
   Note: Synonyms: none
proteins: MONOMER909-3055
citations:

2. PROPCOASYN RXN n
   FADH2 + Propenoyl-CoA ⇌ H+ + FAD + Propanoyl-CoA  (nucleus)
   Genes: (acox-1.6 [WBGene00010336]) or (F25C8.1 [WBGene00009104]) or (acox-3 [WBGene00019060]) or (Y76B12C.6 [WBGene00022300]) or (acox-1.5 [WBGene00008167]) or (F54D5.7 [WBGene00010052]) or (acox-1.4 [WBGene00008567]) or (acox-1.3 [WBGene00008566]) or (acox-1.2 [WBGene00008565]) or (acdh-4 [WBGene00020419])
   Note: Synonyms: none
proteins: F59F4.1, F25C8.1, F58F9.7, Y76B12C.6, C48B4.1, F54D5.7, F08A8.4, F08A8.3, F08A8.2, T10E9.9
citations:

3. RXN909 20 c
   Propionate (n-C3:0) + ATP + CoA → Diphosphate + H+ + AMP + Propanoyl-CoA  (cytosol)
   Genes: acs-19 [WBGene00007969]
   Note: Synonyms: none
proteins: MONOMER909-3055
citations:

4. PROPCOASYN RXN c
   FADH2 + Propenoyl-CoA ⇌ H+ + FAD + Propanoyl-CoA  (cytosol)
   Genes: (acox-1.6 [WBGene00010336]) or (F25C8.1 [WBGene00009104]) or (acds-10 [WBGene00019599]) or (acox-3 [WBGene00019060]) or (ivd-1 [WBGene00015326]) or (Y76B12C.6 [WBGene00022300]) or (acox-1.5 [WBGene00008167]) or (F54D5.7 [WBGene00010052]) or (acdh-8 [WBGene00019406]) or (acdh-9 [WBGene00017874]) or (acox-1.4 [WBGene00008567]) or (acox-1.3 [WBGene00008566]) or (acox-1.2 [WBGene00008565]) or (acdh-5 [WBGene00016491]) or (acdh-4 [WBGene00020419])
   Note: Synonyms: none
proteins: F59F4.1, F25C8.1, K09H11.1, F58F9.7, C02B10.1, Y76B12C.6, C48B4.1, F54D5.7, K05F1.3, F28A10.6, F08A8.4, F08A8.3, F08A8.2, C37A2.3, T10E9.9
citations:

5. 3-hydroxypropionate dehydrogenase, EC 1.1.1.59
   NAD+ + 3-Hydroxypropanoate → H+ + NADH + Malonate semialdehyde  (cytosol)
   Note: Synonyms: none
citations:

6. APAT2 m
   2-Oxoglutarate + Beta-alanine ⇌ Malonate semialdehyde + L-glutamate  (mitochondrion)
   Genes: gta-1 [WBGene00001794]
   Note: Synonyms: none
proteins: K04D7.3
citations:

7. 3HPCOAHYD n, EC 3.1.2.4
   H2O + 3-Hydroxypropionyl-CoA → 3-Hydroxypropanoate + H+ + CoA  (nucleus)
   Genes: hach-1 [WBGene00017301]
   Note: Synonyms: none
proteins: MONOMER909-2960
citations:

8. PRPNCOAHYD c
   H2O + Propenoyl-CoA ⇌ 3-Hydroxypropionyl-CoA  (cytosol)
   Genes: ech-1.1 [ech-1]
   Note: Synonyms: none
proteins: C29F3.1
citations:

9. PRPNCOAHYD m
   H2O + Propenoyl-CoA ⇌ 3-Hydroxypropionyl-CoA  (mitochondrion)
   Genes: (ech-6 [WBGene00001155] or ech-7 [WBGene00001156]) or (ech-1.2 [WBGene00020347] or ech-1.1 [ech-1]) or ech-3 [WBGene00001152]
   Note: Synonyms: none
proteins: C29F3.1
citations:

10. 3HPCOAHYD m, EC 3.1.2.4
   H2O + 3-Hydroxypropionyl-CoA → 3-Hydroxypropanoate + H+ + CoA  (mitochondrion)
   Genes: hach-1 [WBGene00017301]
   Note: Synonyms: none
proteins: MONOMER909-2960
citations:

11. PROPCOASYN RXN m
   FADH2 + Propenoyl-CoA ⇌ H+ + FAD + Propanoyl-CoA  (mitochondrion)
   Genes: (acdh-7 [WBGene00020812]) or (acdh-10 [WBGene00020366]) or (ivd-1 [WBGene00015326]) or (Y76B12C.6 [WBGene00022300]) or (acdh-6 [WBGene00015335]) or (F54D5.7 [WBGene00010052]) or (acdh-8 [WBGene00019406]) or (acdh-9 [WBGene00017874]) or (acox-1.4 [WBGene00008567]) or (acdh-5 [WBGene00016491]) or (acdh-3 [WBGene00019433])
   Note: Synonyms: none
proteins: T25G12.5, T08G2.3, C02B10.1, Y76B12C.6, C02D5.1, F54D5.7, K05F1.3, F28A10.6, F08A8.4, C37A2.3, K06A5.6
citations:

Genes: acs-19, gta-1, hach-1, ech-1.1, ech-6, ech-7, ech-1.2, ech-3, acox-1.6, F25C8.1, acds-10, acox-3, ivd-1, Y76B12C.6, acox-1.5, F54D5.7, acdh-8, acdh-9, acox-1.4, acox-1.3, acox-1.2, acdh-5, acdh-4, acdh-7, acdh-10, acdh-6, acdh-3